One subsystem of iMM904_NADcorrected_1127_FTHFLm_YPEtoh (tlawrence3/Tasmanian-Devil), a genome-scale metabolic model of Saccharomyces cerevisiae S288C: 17 reactions and 10 genes.

- 2_Oxobutanoate + H + Pyruvate => S 2 Aceto 2 hydroxybutanoate + CO2 in the mitochondrion. 2 aceto 2 hydroxybutanoate synthase mitochondrial (EC 2.2.1.6), encoded by ILV6 and ILV2.
- S 2 Aceto 2 hydroxybutanoate + H + Nicotinamide adenine dinucleotide phosphate reduced => R 2 3 Dihydroxy 3 methylpentanoate + NADP+ in the mitochondrion. ketol acid reductoisomerase 2 Aceto 2 hydroxybutanoate mitochondrial (EC 1.1.1.86), encoded by ILV5.
- R 2 3 Dihydroxy 3 methylpentanoate => S 3 Methyl 2 oxopentanoate + H2O in the mitochondrion. dihydroxy acid dehydratase 2 3 dihydroxy 3 methylpentanoate mitochondrial (EC 4.2.1.9), encoded by ILV3.
- 2_Oxoglutarate + L_Isoleucine <=> S 3 Methyl 2 oxopentanoate + L_Glutamate in the mitochondrion. isoleucine transaminase mitochondrial (EC 2.6.1.42), encoded by BAT1.
- H + 2 Pyruvate => S 2 Acetolactate + CO2 in the mitochondrion. acetolactate synthase mitochondrial (EC 2.2.1.6), encoded by ILV6 and ILV2.
- S 2 Acetolactate + H + Nicotinamide adenine dinucleotide phosphate reduced => R 2 3 Dihydroxy 3 methylbutanoate + NADP+ in the mitochondrion. acetohydroxy acid isomeroreductase mitochondrial (EC 1.1.1.383, 1.1.1.86), encoded by ILV5.
- R 2 3 Dihydroxy 3 methylbutanoate => 3 Methyl 2 oxobutanoate + H2O in the mitochondrion. dihydroxy acid dehydratase 2 3 dihydroxy 3 methylbutanoate mitochondrial (EC 4.2.1.9), encoded by ILV3.
- 3 Methyl 2 oxobutanoate + Acetyl_CoA + H2O => 3 Carboxy 3 hydroxy 4 methylpentanoate + Coenzyme_A + H in the mitochondrion. 2 isopropylmalate synthase mitochondrial (EC 2.3.3.13), encoded by LEU4.
- 2_Oxoglutarate + L_Isoleucine <=> S 3 Methyl 2 oxopentanoate + L_Glutamate in the cytoplasm. isoleucine transaminase (EC 2.6.1.42), encoded by BAT2.
- 2_Oxoglutarate + L_Leucine <=> 4 Methyl 2 oxopentanoate + L_Glutamate in the cytoplasm. leucine transaminase (EC 2.6.1.42, 2.6.1.6, 2.6.1.67), encoded by BAT2.
- 2_Oxoglutarate + L_Valine <=> 3 Methyl 2 oxobutanoate + L_Glutamate in the cytoplasm. valine transaminase (EC 2.6.1.42, 2.6.1.6), encoded by BAT2.
- 3 Methyl 2 oxobutanoate + Acetyl_CoA + H2O => 3 Carboxy 3 hydroxy 4 methylpentanoate + Coenzyme_A + H in the cytoplasm. 2 isopropylmalate synthase (EC 2.3.3.13), encoded by LEU9 or LEU4.
- 2_Isopropylmaleate + H2O <=> 3 Carboxy 3 hydroxy 4 methylpentanoate in the cytoplasm. 2 isopropylmalate hydratase (EC 4.2.1.33), encoded by LEU1.
- 3 Carboxy 2 hydroxy 4 methylpentanoate + NAD+ => 3 Carboxy 4 methyl 2 oxopentanoate + H + Nicotinamide adenine dinucleotide reduced in the cytoplasm. 3 isopropylmalate dehydrogenase (EC 1.1.1.85), encoded by LEU2.
- 3 Carboxy 4 methyl 2 oxopentanoate + H => 4 Methyl 2 oxopentanoate + CO2 in the cytoplasm. 2 Oxo 4 methyl 3 carboxypentanoate decarboxylation (EC 1.1.1.85), encoded by BAT2.
- 3 Carboxy 2 hydroxy 4 methylpentanoate <=> 2_Isopropylmaleate + H2O in the cytoplasm. 3 isopropylmalate dehydratase (EC 4.2.1.33), encoded by LEU1.
- 2_Oxoglutarate + L_Valine => 3 Methyl 2 oxobutanoate + L_Glutamate in the mitochondrion. valine transaminase mitochondiral (EC 2.6.1.42, 2.6.1.6), encoded by BAT1.

Subsystem: Valine Leucine and Isoleucine Metabolism